# Fatty acid metabolism - Phytobacter ursingii
KEGG pathway kin01212
Organism: Phytobacter ursingii (Prokaryotes > Bacteria > Enterobacteria > Phytobacter)
Genes are placed on KEGG's reference pathway by orthology. The organism may not use every step.
Class: Pathway map

[Fatty acid biosynthesis, elongation (module M00083, complete in this genome)]
(1) Acetyl-[acyl-carrier protein] + Malonyl-[acyl-carrier protein] => Acetoacetyl-[acp]. Acetyl-[acyl-carrier protein] + Malonyl-[acyl-carrier protein] <=> Acetoacetyl-[acp] + CO2 + Acyl-carrier protein (R04355, EC 2.3.1.179, 2.3.1.41). Catalysed by 3-oxoacyl-[acyl-carrier-protein] synthase I: AB182_06735; 3-oxoacyl-[acyl-carrier-protein] synthase II: AB182_09570, AB182_20730.
(2) Acetoacetyl-[acp] => (3R)-3-Hydroxybutanoyl-[acyl-carrier protein]. (3R)-3-Hydroxybutanoyl-[acyl-carrier protein] + NADP+ <=> Acetoacetyl-[acp] + NADPH + H+ (R04533, EC 1.1.1.100). Catalysed by 3-oxoacyl-[acyl-carrier protein] reductase: fabG (AB182_09560), AB182_14285, AB182_28205.
(3) (3R)-3-Hydroxybutanoyl-[acyl-carrier protein] => But-2-enoyl-[acyl-carrier protein]. (3R)-3-Hydroxybutanoyl-[acyl-carrier protein] <=> But-2-enoyl-[acyl-carrier protein] + H2O (R04428, EC 4.2.1.59). Catalysed by 3-hydroxyacyl-[acyl-carrier protein] dehydratase / trans-2-decenoyl-[acyl-carrier protein] isomerase: AB182_16225; 3-hydroxyacyl-[acyl-carrier-protein] dehydratase: AB182_20865.
(4) But-2-enoyl-[acyl-carrier protein] => Butyryl-[acp]. Butyryl-[acp] + NAD+ <=> But-2-enoyl-[acyl-carrier protein] + NADH + H+ (R04429, EC 1.3.1.9). Catalysed by enoyl-[acyl-carrier protein] reductase I: AB182_13015. Alternatively: Butyryl-[acp] + NADP+ <=> But-2-enoyl-[acyl-carrier protein] + NADPH + H+ (R04430, EC 1.3.1.10). Catalysed by enoyl-[acyl-carrier protein] reductase I: AB182_13015.
(5) Butyryl-[acp] + Malonyl-[acyl-carrier protein] => 3-Oxohexanoyl-[acp]. Butyryl-[acp] + Malonyl-[acyl-carrier protein] <=> 3-Oxohexanoyl-[acp] + CO2 + Acyl-carrier protein (R04952, EC 2.3.1.179, 2.3.1.41). Catalysed by 3-oxoacyl-[acyl-carrier-protein] synthase I: AB182_06735; 3-oxoacyl-[acyl-carrier-protein] synthase II: AB182_09570, AB182_20730.
(6) 3-Oxohexanoyl-[acp] => (3R)-3-Hydroxyhexanoyl-[acyl-carrier protein]. (3R)-3-Hydroxyhexanoyl-[acyl-carrier protein] + NADP+ <=> 3-Oxohexanoyl-[acp] + NADPH + H+ (R04953, EC 1.1.1.100). Catalysed by 3-oxoacyl-[acyl-carrier protein] reductase: fabG, AB182_14285, AB182_28205.
(7) (3R)-3-Hydroxyhexanoyl-[acyl-carrier protein] => trans-Hex-2-enoyl-[acp]. (3R)-3-Hydroxyhexanoyl-[acyl-carrier protein] <=> trans-Hex-2-enoyl-[acp] + H2O (R04954, EC 4.2.1.59). Catalysed by 3-hydroxyacyl-[acyl-carrier protein] dehydratase / trans-2-decenoyl-[acyl-carrier protein] isomerase: AB182_16225; 3-hydroxyacyl-[acyl-carrier-protein] dehydratase: AB182_20865.
(8) trans-Hex-2-enoyl-[acp] => Hexanoyl-[acp]. Hexanoyl-[acp] + NAD+ <=> trans-Hex-2-enoyl-[acp] + NADH + H+ (R04955, EC 1.3.1.9). Catalysed by enoyl-[acyl-carrier protein] reductase I: AB182_13015. Alternatively: Hexanoyl-[acp] + NADP+ <=> trans-Hex-2-enoyl-[acp] + NADPH + H+ (R04956, EC 1.3.1.10). Catalysed by enoyl-[acyl-carrier protein] reductase I: AB182_13015.
(9) Hexanoyl-[acp] + Malonyl-[acyl-carrier protein] => 3-Oxooctanoyl-[acp]. Hexanoyl-[acp] + Malonyl-[acyl-carrier protein] <=> 3-Oxooctanoyl-[acp] + CO2 + Acyl-carrier protein (R04957, EC 2.3.1.179, 2.3.1.41). Catalysed by 3-oxoacyl-[acyl-carrier-protein] synthase I: AB182_06735; 3-oxoacyl-[acyl-carrier-protein] synthase II: AB182_09570, AB182_20730.
(10) 3-Oxooctanoyl-[acp] => (3R)-3-Hydroxyoctanoyl-[acyl-carrier protein]. (3R)-3-Hydroxyoctanoyl-[acyl-carrier protein] + NADP+ <=> 3-Oxooctanoyl-[acp] + NADPH + H+ (R04536, EC 1.1.1.100). Catalysed by 3-oxoacyl-[acyl-carrier protein] reductase: fabG, AB182_14285, AB182_28205.
(11) (3R)-3-Hydroxyoctanoyl-[acyl-carrier protein] => trans-Oct-2-enoyl-[acp]. (3R)-3-Hydroxyoctanoyl-[acyl-carrier protein] <=> trans-Oct-2-enoyl-[acp] + H2O (R04537, EC 4.2.1.59). Catalysed by 3-hydroxyacyl-[acyl-carrier protein] dehydratase / trans-2-decenoyl-[acyl-carrier protein] isomerase: AB182_16225; 3-hydroxyacyl-[acyl-carrier-protein] dehydratase: AB182_20865.
(12) trans-Oct-2-enoyl-[acp] => Octanoyl-[acp]. Octanoyl-[acp] + NAD+ <=> trans-Oct-2-enoyl-[acp] + NADH + H+ (R04958, EC 1.3.1.9). Catalysed by enoyl-[acyl-carrier protein] reductase I: AB182_13015. Alternatively: Octanoyl-[acp] + NADP+ <=> trans-Oct-2-enoyl-[acp] + NADPH + H+ (R04959, EC 1.3.1.10). Catalysed by enoyl-[acyl-carrier protein] reductase I: AB182_13015.
(13) Octanoyl-[acp] + Malonyl-[acyl-carrier protein] => 3-Oxodecanoyl-[acp]. Octanoyl-[acp] + Malonyl-[acyl-carrier protein] <=> 3-Oxodecanoyl-[acp] + CO2 + Acyl-carrier protein (R04960, EC 2.3.1.179, 2.3.1.41). Catalysed by 3-oxoacyl-[acyl-carrier-protein] synthase I: AB182_06735; 3-oxoacyl-[acyl-carrier-protein] synthase II: AB182_09570, AB182_20730.
(14) 3-Oxodecanoyl-[acp] => (3R)-3-Hydroxydecanoyl-[acyl-carrier protein]. (3R)-3-Hydroxydecanoyl-[acyl-carrier protein] + NADP+ <=> 3-Oxodecanoyl-[acp] + NADPH (R04534, EC 1.1.1.100). Catalysed by 3-oxoacyl-[acyl-carrier protein] reductase: fabG, AB182_14285, AB182_28205.
(15) (3R)-3-Hydroxydecanoyl-[acyl-carrier protein] => trans-Dec-2-enoyl-[acp]. (3R)-3-Hydroxydecanoyl-[acyl-carrier protein] <=> trans-Dec-2-enoyl-[acp] + H2O (R04535, EC 4.2.1.59). Catalysed by 3-hydroxyacyl-[acyl-carrier protein] dehydratase / trans-2-decenoyl-[acyl-carrier protein] isomerase: AB182_16225; 3-hydroxyacyl-[acyl-carrier-protein] dehydratase: AB182_20865.
(16) trans-Dec-2-enoyl-[acp] => Decanoyl-[acp]. Decanoyl-[acp] + NAD+ <=> trans-Dec-2-enoyl-[acp] + NADH + H+ (R04961, EC 1.3.1.9). Catalysed by enoyl-[acyl-carrier protein] reductase I: AB182_13015. Alternatively: Decanoyl-[acp] + NADP+ <=> trans-Dec-2-enoyl-[acp] + NADPH + H+ (R04962, EC 1.3.1.10). Catalysed by enoyl-[acyl-carrier protein] reductase I: AB182_13015.
(17) Decanoyl-[acp] + Malonyl-[acyl-carrier protein] => 3-Oxododecanoyl-[acp]. Decanoyl-[acp] + Malonyl-[acyl-carrier protein] <=> 3-Oxododecanoyl-[acp] + CO2 + Acyl-carrier protein (R04963, EC 2.3.1.179, 2.3.1.41). Catalysed by 3-oxoacyl-[acyl-carrier-protein] synthase I: AB182_06735; 3-oxoacyl-[acyl-carrier-protein] synthase II: AB182_09570, AB182_20730.
(18) 3-Oxododecanoyl-[acp] => (3R)-3-Hydroxydodecanoyl-[acyl-carrier protein]. (3R)-3-Hydroxydodecanoyl-[acyl-carrier protein] + NADP+ <=> 3-Oxododecanoyl-[acp] + NADPH + H+ (R04964, EC 1.1.1.100). Catalysed by 3-oxoacyl-[acyl-carrier protein] reductase: fabG, AB182_14285, AB182_28205.
(19) (3R)-3-Hydroxydodecanoyl-[acyl-carrier protein] => trans-Dodec-2-enoyl-[acp]. (3R)-3-Hydroxydodecanoyl-[acyl-carrier protein] <=> trans-Dodec-2-enoyl-[acp] + H2O (R04965, EC 4.2.1.59). Catalysed by 3-hydroxyacyl-[acyl-carrier protein] dehydratase / trans-2-decenoyl-[acyl-carrier protein] isomerase: AB182_16225; 3-hydroxyacyl-[acyl-carrier-protein] dehydratase: AB182_20865.
(20) trans-Dodec-2-enoyl-[acp] => Dodecanoyl-[acyl-carrier protein]. Dodecanoyl-[acyl-carrier protein] + NAD+ <=> trans-Dodec-2-enoyl-[acp] + NADH + H+ (R04724, EC 1.3.1.9). Catalysed by enoyl-[acyl-carrier protein] reductase I: AB182_13015. Alternatively: Dodecanoyl-[acyl-carrier protein] + NADP+ <=> trans-Dodec-2-enoyl-[acp] + NADPH + H+ (R04725, EC 1.3.1.10). Catalysed by enoyl-[acyl-carrier protein] reductase I: AB182_13015.
(21) Dodecanoyl-[acyl-carrier protein] + Malonyl-[acyl-carrier protein] => 3-Oxotetradecanoyl-[acp]. Dodecanoyl-[acyl-carrier protein] + Malonyl-[acyl-carrier protein] <=> 3-Oxotetradecanoyl-[acp] + CO2 + Acyl-carrier protein (R04726, EC 2.3.1.179, 2.3.1.41). Catalysed by 3-oxoacyl-[acyl-carrier-protein] synthase I: AB182_06735; 3-oxoacyl-[acyl-carrier-protein] synthase II: AB182_09570, AB182_20730.
(22) 3-Oxotetradecanoyl-[acp] => (3R)-3-Hydroxytetradecanoyl-[acyl-carrier protein]. (3R)-3-Hydroxytetradecanoyl-[acyl-carrier protein] + NADP+ <=> 3-Oxotetradecanoyl-[acp] + NADPH + H+ (R04566, EC 1.1.1.100). Catalysed by 3-oxoacyl-[acyl-carrier protein] reductase: fabG, AB182_14285, AB182_28205.
(23) (3R)-3-Hydroxytetradecanoyl-[acyl-carrier protein] => trans-Tetradec-2-enoyl-[acp]. (3R)-3-Hydroxytetradecanoyl-[acyl-carrier protein] <=> trans-Tetradec-2-enoyl-[acp] + H2O (R04568, EC 4.2.1.59). Catalysed by 3-hydroxyacyl-[acyl-carrier protein] dehydratase / trans-2-decenoyl-[acyl-carrier protein] isomerase: AB182_16225; 3-hydroxyacyl-[acyl-carrier-protein] dehydratase: AB182_20865.
(24) trans-Tetradec-2-enoyl-[acp] => Tetradecanoyl-[acp]. Tetradecanoyl-[acp] + NAD+ <=> trans-Tetradec-2-enoyl-[acp] + NADH + H+ (R04966, EC 1.3.1.9). Catalysed by enoyl-[acyl-carrier protein] reductase I: AB182_13015. Alternatively: Tetradecanoyl-[acp] + NADP+ <=> trans-Tetradec-2-enoyl-[acp] + NADPH + H+ (R04967, EC 1.3.1.10). Catalysed by enoyl-[acyl-carrier protein] reductase I: AB182_13015.
(25) Tetradecanoyl-[acp] + Malonyl-[acyl-carrier protein] => 3-Oxohexadecanoyl-[acp]. Tetradecanoyl-[acp] + Malonyl-[acyl-carrier protein] <=> 3-Oxohexadecanoyl-[acp] + CO2 + Acyl-carrier protein (R04968, EC 2.3.1.179, 2.3.1.41). Catalysed by 3-oxoacyl-[acyl-carrier-protein] synthase I: AB182_06735; 3-oxoacyl-[acyl-carrier-protein] synthase II: AB182_09570, AB182_20730.
(26) 3-Oxohexadecanoyl-[acp] => (3R)-3-Hydroxypalmitoyl-[acyl-carrier protein]. (3R)-3-Hydroxypalmitoyl-[acyl-carrier protein] + NADP+ <=> 3-Oxohexadecanoyl-[acp] + NADPH + H+ (R04543, EC 1.1.1.100). Catalysed by 3-oxoacyl-[acyl-carrier protein] reductase: fabG, AB182_14285, AB182_28205.
(27) (3R)-3-Hydroxypalmitoyl-[acyl-carrier protein] => trans-Hexadec-2-enoyl-[acp]. (3R)-3-Hydroxypalmitoyl-[acyl-carrier protein] <=> trans-Hexadec-2-enoyl-[acp] + H2O (R04544, EC 4.2.1.59). Catalysed by 3-hydroxyacyl-[acyl-carrier protein] dehydratase / trans-2-decenoyl-[acyl-carrier protein] isomerase: AB182_16225; 3-hydroxyacyl-[acyl-carrier-protein] dehydratase: AB182_20865.
(28) trans-Hexadec-2-enoyl-[acp] => Hexadecanoyl-[acp]. Hexadecanoyl-[acp] + NAD+ <=> trans-Hexadec-2-enoyl-[acp] + NADH + H+ (R04969, EC 1.3.1.9). Catalysed by enoyl-[acyl-carrier protein] reductase I: AB182_13015. Alternatively: Hexadecanoyl-[acp] + NADP+ <=> trans-Hexadec-2-enoyl-[acp] + NADPH + H+ (R04970, EC 1.3.1.10). Catalysed by enoyl-[acyl-carrier protein] reductase I: AB182_13015.

[beta-Oxidation (module M00087, complete in this genome)]
(1) Palmitoyl-CoA => trans-Hexadec-2-enoyl-CoA. Palmitoyl-CoA + FAD <=> trans-Hexadec-2-enoyl-CoA + FADH2 (R01279, EC 1.3.99.-). Catalysed by acyl-CoA dehydrogenase: fadE (AB182_20500).
(2) trans-Hexadec-2-enoyl-CoA <=> (S)-3-Hydroxyhexadecanoyl-CoA. (S)-3-Hydroxyhexadecanoyl-CoA <=> trans-Hexadec-2-enoyl-CoA + H2O (R04738, EC 4.2.1.17). Catalysed by 3-hydroxyacyl-CoA dehydrogenase / enoyl-CoA hydratase / 3-hydroxybutyryl-CoA epimerase: fadJ (AB182_06685); 3-hydroxyacyl-CoA dehydrogenase / enoyl-CoA hydratase / 3-hydroxybutyryl-CoA epimerase / enoyl-CoA isomerase: fadB (AB182_23945).
(3) (S)-3-Hydroxyhexadecanoyl-CoA <=> 3-Oxopalmitoyl-CoA. (S)-3-Hydroxyhexadecanoyl-CoA + NAD+ <=> 3-Oxopalmitoyl-CoA + NADH + H+ (R04737, EC 1.1.1.35). Catalysed by 3-hydroxyacyl-CoA dehydrogenase / enoyl-CoA hydratase / 3-hydroxybutyryl-CoA epimerase: fadJ; 3-hydroxyacyl-CoA dehydrogenase / enoyl-CoA hydratase / 3-hydroxybutyryl-CoA epimerase / enoyl-CoA isomerase: fadB.
(4) 3-Oxopalmitoyl-CoA <=> Tetradecanoyl-CoA + Acetyl-CoA. Tetradecanoyl-CoA + Acetyl-CoA <=> CoA + 3-Oxopalmitoyl-CoA (R03991, EC 2.3.1.16). Catalysed by acetyl-CoA acyltransferase: fadI (AB182_06680), fadA (AB182_23950).
(5) Tetradecanoyl-CoA => trans-Tetradec-2-enoyl-CoA. Tetradecanoyl-CoA + FAD <=> trans-Tetradec-2-enoyl-CoA + FADH2 (R03990, EC 1.3.99.-). Catalysed by acyl-CoA dehydrogenase: fadE.
(6) trans-Tetradec-2-enoyl-CoA <=> (S)-3-Hydroxytetradecanoyl-CoA. (S)-3-Hydroxytetradecanoyl-CoA <=> trans-Tetradec-2-enoyl-CoA + H2O (R04740, EC 4.2.1.17). Catalysed by 3-hydroxyacyl-CoA dehydrogenase / enoyl-CoA hydratase / 3-hydroxybutyryl-CoA epimerase: fadJ; 3-hydroxyacyl-CoA dehydrogenase / enoyl-CoA hydratase / 3-hydroxybutyryl-CoA epimerase / enoyl-CoA isomerase: fadB.
(7) (S)-3-Hydroxytetradecanoyl-CoA <=> 3-Oxotetradecanoyl-CoA. (S)-3-Hydroxytetradecanoyl-CoA + NAD+ <=> 3-Oxotetradecanoyl-CoA + NADH (R04739, EC 1.1.1.35). Catalysed by 3-hydroxyacyl-CoA dehydrogenase / enoyl-CoA hydratase / 3-hydroxybutyryl-CoA epimerase: fadJ; 3-hydroxyacyl-CoA dehydrogenase / enoyl-CoA hydratase / 3-hydroxybutyryl-CoA epimerase / enoyl-CoA isomerase: fadB.
(8) 3-Oxotetradecanoyl-CoA <=> Lauroyl-CoA + Acetyl-CoA. Lauroyl-CoA + Acetyl-CoA <=> CoA + 3-Oxotetradecanoyl-CoA (R03858, EC 2.3.1.16). Catalysed by acetyl-CoA acyltransferase: fadI, fadA.
(9) Lauroyl-CoA => 2-trans-Dodecenoyl-CoA. Lauroyl-CoA + FAD <=> 2-trans-Dodecenoyl-CoA + FADH2 (R03857, EC 1.3.99.-). Catalysed by acyl-CoA dehydrogenase: fadE.
(10) 2-trans-Dodecenoyl-CoA <=> (S)-3-Hydroxydodecanoyl-CoA. (S)-3-Hydroxydodecanoyl-CoA <=> 2-trans-Dodecenoyl-CoA + H2O (R04170, EC 4.2.1.17). Catalysed by 3-hydroxyacyl-CoA dehydrogenase / enoyl-CoA hydratase / 3-hydroxybutyryl-CoA epimerase: fadJ; 3-hydroxyacyl-CoA dehydrogenase / enoyl-CoA hydratase / 3-hydroxybutyryl-CoA epimerase / enoyl-CoA isomerase: fadB.
(11) (S)-3-Hydroxydodecanoyl-CoA <=> 3-Oxododecanoyl-CoA. (S)-3-Hydroxydodecanoyl-CoA + NAD+ <=> 3-Oxododecanoyl-CoA + NADH + H+ (R04741, EC 1.1.1.35). Catalysed by 3-hydroxyacyl-CoA dehydrogenase / enoyl-CoA hydratase / 3-hydroxybutyryl-CoA epimerase: fadJ; 3-hydroxyacyl-CoA dehydrogenase / enoyl-CoA hydratase / 3-hydroxybutyryl-CoA epimerase / enoyl-CoA isomerase: fadB.
(12) 3-Oxododecanoyl-CoA <=> Decanoyl-CoA + Acetyl-CoA. Decanoyl-CoA + Acetyl-CoA <=> CoA + 3-Oxododecanoyl-CoA (R04742, EC 2.3.1.16). Catalysed by acetyl-CoA acyltransferase: fadI, fadA.
(13) Decanoyl-CoA => trans-Dec-2-enoyl-CoA. Decanoyl-CoA + FAD <=> trans-Dec-2-enoyl-CoA + FADH2 (R04754, EC 1.3.99.-). Catalysed by acyl-CoA dehydrogenase: fadE.
(14) trans-Dec-2-enoyl-CoA <=> (S)-Hydroxydecanoyl-CoA. (S)-Hydroxydecanoyl-CoA <=> trans-Dec-2-enoyl-CoA + H2O (R04744, EC 4.2.1.17). Catalysed by 3-hydroxyacyl-CoA dehydrogenase / enoyl-CoA hydratase / 3-hydroxybutyryl-CoA epimerase: fadJ; 3-hydroxyacyl-CoA dehydrogenase / enoyl-CoA hydratase / 3-hydroxybutyryl-CoA epimerase / enoyl-CoA isomerase: fadB.
(15) (S)-Hydroxydecanoyl-CoA <=> 3-Oxodecanoyl-CoA. Reaction R04743. No gene is listed for this step.
(16) 3-Oxodecanoyl-CoA <=> Octanoyl-CoA + Acetyl-CoA. Octanoyl-CoA + Acetyl-CoA <=> CoA + 3-Oxodecanoyl-CoA (R03778, EC 2.3.1.16). Catalysed by acetyl-CoA acyltransferase: fadI, fadA.
(17) Octanoyl-CoA => trans-Oct-2-enoyl-CoA. Octanoyl-CoA + FAD <=> trans-Oct-2-enoyl-CoA + FADH2 (R03777, EC 1.3.99.-). Catalysed by acyl-CoA dehydrogenase: fadE.
(18) trans-Oct-2-enoyl-CoA <=> (S)-3-Hydroxyoctanoyl-CoA. (S)-3-Hydroxyoctanoyl-CoA <=> trans-Oct-2-enoyl-CoA + H2O (R04746, EC 4.2.1.17). Catalysed by 3-hydroxyacyl-CoA dehydrogenase / enoyl-CoA hydratase / 3-hydroxybutyryl-CoA epimerase: fadJ; 3-hydroxyacyl-CoA dehydrogenase / enoyl-CoA hydratase / 3-hydroxybutyryl-CoA epimerase / enoyl-CoA isomerase: fadB.
(19) (S)-3-Hydroxyoctanoyl-CoA <=> 3-Oxooctanoyl-CoA. (S)-3-Hydroxyoctanoyl-CoA + NAD+ <=> 3-Oxooctanoyl-CoA + NADH + H+ (R04745, EC 1.1.1.35). Catalysed by 3-hydroxyacyl-CoA dehydrogenase / enoyl-CoA hydratase / 3-hydroxybutyryl-CoA epimerase: fadJ; 3-hydroxyacyl-CoA dehydrogenase / enoyl-CoA hydratase / 3-hydroxybutyryl-CoA epimerase / enoyl-CoA isomerase: fadB.
(20) 3-Oxooctanoyl-CoA <=> Hexanoyl-CoA + Acetyl-CoA. Hexanoyl-CoA + Acetyl-CoA <=> CoA + 3-Oxooctanoyl-CoA (R04747, EC 2.3.1.16). Catalysed by acetyl-CoA acyltransferase: fadI, fadA.
(21) Hexanoyl-CoA => trans-Hex-2-enoyl-CoA. Hexanoyl-CoA + FAD <=> trans-Hex-2-enoyl-CoA + FADH2 (R04751, EC 1.3.99.-). Catalysed by acyl-CoA dehydrogenase: fadE.
(22) trans-Hex-2-enoyl-CoA <=> (S)-Hydroxyhexanoyl-CoA. (S)-Hydroxyhexanoyl-CoA <=> trans-Hex-2-enoyl-CoA + H2O (R04749, EC 4.2.1.17). Catalysed by 3-hydroxyacyl-CoA dehydrogenase / enoyl-CoA hydratase / 3-hydroxybutyryl-CoA epimerase: fadJ; 3-hydroxyacyl-CoA dehydrogenase / enoyl-CoA hydratase / 3-hydroxybutyryl-CoA epimerase / enoyl-CoA isomerase: fadB.
(23) (S)-Hydroxyhexanoyl-CoA <=> 3-Oxohexanoyl-CoA. (S)-Hydroxyhexanoyl-CoA + NAD+ <=> 3-Oxohexanoyl-CoA + NADH + H+ (R04748, EC 1.1.1.35). Catalysed by 3-hydroxyacyl-CoA dehydrogenase / enoyl-CoA hydratase / 3-hydroxybutyryl-CoA epimerase: fadJ; 3-hydroxyacyl-CoA dehydrogenase / enoyl-CoA hydratase / 3-hydroxybutyryl-CoA epimerase / enoyl-CoA isomerase: fadB.
(24) 3-Oxohexanoyl-CoA <=> Butanoyl-CoA + Acetyl-CoA. Acetyl-CoA + Butanoyl-CoA <=> CoA + 3-Oxohexanoyl-CoA (R01177, EC 2.3.1.16, 2.3.1.9). Catalysed by acetyl-CoA C-acetyltransferase: AB182_04190, AB182_12030; acetyl-CoA acyltransferase: fadI, fadA.
(25) Butanoyl-CoA <=> Crotonoyl-CoA. Butanoyl-CoA + FAD <=> FADH2 + Crotonoyl-CoA (R01175, EC 1.3.99.-). Catalysed by acyl-CoA dehydrogenase: fadE.
(26) Crotonoyl-CoA <=> (S)-3-Hydroxybutanoyl-CoA. (S)-3-Hydroxybutanoyl-CoA <=> Crotonoyl-CoA + H2O (R03026, EC 4.2.1.17). Catalysed by 3-hydroxyacyl-CoA dehydrogenase / enoyl-CoA hydratase / 3-hydroxybutyryl-CoA epimerase: fadJ; 3-hydroxyacyl-CoA dehydrogenase / enoyl-CoA hydratase / 3-hydroxybutyryl-CoA epimerase / enoyl-CoA isomerase: fadB.
(27) (S)-3-Hydroxybutanoyl-CoA <=> Acetoacetyl-CoA. (S)-3-Hydroxybutanoyl-CoA + NAD+ <=> Acetoacetyl-CoA + NADH + H+ (R01975, EC 1.1.1.35). Catalysed by 3-hydroxyacyl-CoA dehydrogenase / enoyl-CoA hydratase / 3-hydroxybutyryl-CoA epimerase: fadJ; 3-hydroxyacyl-CoA dehydrogenase / enoyl-CoA hydratase / 3-hydroxybutyryl-CoA epimerase / enoyl-CoA isomerase: fadB.
(28) Acetoacetyl-CoA <=> Acetyl-CoA. 2 Acetyl-CoA <=> CoA + Acetoacetyl-CoA (R00238, EC 2.3.1.16, 2.3.1.9). Catalysed by acetyl-CoA C-acetyltransferase: AB182_04190, AB182_12030; acetyl-CoA acyltransferase: fadI, fadA.

[Fatty acid biosynthesis, initiation (module M00082, complete in this genome)]
(1) Acetyl-CoA => Malonyl-CoA. ATP + Acetyl-CoA + HCO3- <=> ADP + Orthophosphate + Malonyl-CoA (R00742, EC 6.4.1.2). Catalysed by acetyl-CoA carboxylase, biotin carboxylase subunit: AB182_28050; acetyl-CoA carboxylase carboxyl transferase subunit alpha: AB182_20840; acetyl-CoA carboxylase carboxyl transferase subunit beta: AB182_06775; acetyl-CoA carboxylase biotin carboxyl carrier protein: AB182_18555, AB182_28055.
(2) Malonyl-CoA => Malonyl-[acyl-carrier protein]. Malonyl-CoA + Acyl-carrier protein <=> CoA + Malonyl-[acyl-carrier protein] (R01626, EC 2.3.1.39). Catalysed by [acyl-carrier-protein] S-malonyltransferase: AB182_09555.
(3) From the substrate of step 1: Acetyl-CoA => Acetyl-[acyl-carrier protein]. Reaction R01624. No gene is listed for this step.
(4) Acetyl-[acyl-carrier protein] + Malonyl-[acyl-carrier protein] => Acetoacetyl-[acp]. Reaction R04355 (AB182_06735, AB182_09570, AB182_20730), as in step 1 of module M00083.
  Alternative to steps 3-4: Acetyl-CoA + Malonyl-[acyl-carrier protein] => Acetoacetyl-[acp]. Acetyl-CoA + Malonyl-[acyl-carrier protein] <=> Acetoacetyl-[acp] + CoA + CO2 (R10707, EC 2.3.1.180). Catalysed by 3-oxoacyl-[acyl-carrier-protein] synthase III: AB182_09550.

[Further reactions]
  Hexadecanoic acid => Palmitoyl-CoA. ATP + Hexadecanoic acid + CoA <=> AMP + Palmitoyl-CoA + Diphosphate (R01280, EC 6.2.1.3). Catalysed by long-chain-fatty-acid---CoA ligase: AB182_15340.
  Hexadecanoyl-[acp] => 3-Oxostearoyl-[acp]. Hexadecanoyl-[acp] + Malonyl-[acyl-carrier protein] <=> 3-Oxostearoyl-[acp] + Acyl-carrier protein + CO2 (R07762, EC 2.3.1.179, 2.3.1.41). Catalysed by 3-oxoacyl-[acyl-carrier-protein] synthase I: AB182_06735; 3-oxoacyl-[acyl-carrier-protein] synthase II: AB182_09570, AB182_20730.
  3-Oxostearoyl-[acp] => (3R)-3-Hydroxyoctadecanoyl-[acyl-carrier protein]. 3-Oxostearoyl-[acp] + NADPH + H+ <=> (3R)-3-Hydroxyoctadecanoyl-[acyl-carrier protein] + NADP+ (R07763, EC 1.1.1.100). Catalysed by 3-oxoacyl-[acyl-carrier protein] reductase: fabG, AB182_14285, AB182_28205.
  (3R)-3-Hydroxyoctadecanoyl-[acyl-carrier protein] => (2E)-Octadecenoyl-[acp]. (3R)-3-Hydroxyoctadecanoyl-[acyl-carrier protein] <=> (2E)-Octadecenoyl-[acp] + H2O (R07764, EC 2.3.1.-, 4.2.1.-). Catalysed by 3-hydroxyacyl-[acyl-carrier-protein] dehydratase: AB182_20865.
  (2E)-Octadecenoyl-[acp] => Octadecanoyl-[acyl-carrier protein]. (2E)-Octadecenoyl-[acp] + NADH + H+ <=> Octadecanoyl-[acyl-carrier protein] + NAD+ (R07765, EC 1.3.1.9). Catalysed by enoyl-[acyl-carrier protein] reductase I: AB182_13015.

[Modules complete in this genome]
  beta-Oxidation, acyl-CoA synthesis (M00086)
  Fatty acid biosynthesis, initiation (M00082)
  Fatty acid biosynthesis, elongation (M00083)
  beta-Oxidation (M00087)
